Model Exported from COBRA Toolbox (pwendering/COMMIT): Reactions with no subsystem (part 8 of 9)
Organism: an organism or community that the file does not name
1895 reactions and 1265 genes.

1477. MNXR107914_c
   ALCTT <=> 2 Oxo 3 hydroxyisovalerate  (cytosol)
   Genes: Soil736|Soil736.peg.1076

1478. MNXR134439_c
   NADP+ + 2 3 Dihydroxy isovalerate <=> H+ + 2 Oxo 3 hydroxyisovalerate + NADPH  (cytosol)
   Genes: Soil736|Soil736.peg.719

1479. MNXR100906_c
   (S)-2-Acetolactate <=> 2 Oxo 3 hydroxyisovalerate  (cytosol)
   Genes: Soil736|Soil736.peg.2455 or Soil736|Soil736.peg.1581 or Soil736|Soil736.peg.931 or Soil736|Soil736.peg.3026 or Soil736|Soil736.peg.350

1480. MNXR95314_c
   Dodecanoyl CoA n C120CoA + NAD+ <=> H+ + NADH + Trans-Dodec-2-enoyl-CoA  (cytosol)
   Genes: Soil736|Soil736.peg.4934

1481. MNXR97890_c
   (S)-3-Hydroxydodecanoyl-CoA <=> H2O + Trans-Dodec-2-enoyl-CoA  (cytosol)
   Genes: Soil736|Soil736.peg.2073 or Soil736|Soil736.peg.3586

1482. MNXR95313_c
   H+ + NADH + Trans-Dodec-2-enoyl-CoA => Dodecanoyl-CoA (n-C12:0CoA) + NAD+  (cytosol)
   Genes: Soil736|Soil736.peg.3726

1483. MNXR95299_c
   FAD + Dodecanoyl-CoA (n-C12:0CoA) => FADH2 + Trans-Dodec-2-enoyl-CoA  (cytosol)
   Genes: Soil736|Soil736.peg.4934

1484. MNXR99128_c
   H2O + Dodecanoyl-CoA (n-C12:0CoA) => H+ + CoA + Dodecanoate (n-C12:0)  (cytosol)
   Genes: Soil736|Soil736.peg.260 or Soil736|Soil736.peg.3286

1485. MNXR95304_c
   FAD + Octanoyl-CoA (n-C8:0CoA) <=> FADH2 + Trans-Oct-2-enoyl-CoA  (cytosol)
   Genes: Soil736|Soil736.peg.4934

1486. MNXR95310_c
   H+ + NADH + Trans-Oct-2-enoyl-CoA => Octanoyl-CoA (n-C8:0CoA) + NAD+  (cytosol)
   Genes: Soil736|Soil736.peg.3298 or Soil736|Soil736.peg.4544 or Soil736|Soil736.peg.3920 or Soil736|Soil736.peg.4524 or Soil736|Soil736.peg.3281 or Soil736|Soil736.peg.738

1487. MNXR99140_c
   H2O + Octanoyl-CoA (n-C8:0CoA) => H+ + CoA + Octanoate (n-C8:0)  (cytosol)
   Genes: Soil736|Soil736.peg.158 or Soil736|Soil736.peg.2289 or Soil736|Soil736.peg.3633 or Soil736|Soil736.peg.4356 or Soil736|Soil736.peg.4752

1488. MNXR99205_c
   CoA + ATP + Octanoate (n-C8:0) => Diphosphate + AMP + Octanoyl-CoA (n-C8:0CoA)  (cytosol)
   Genes: Soil736|Soil736.peg.3642 or Soil736|Soil736.peg.3643

1489. MNXR115670_c
   CoA + ATP + a 2,3,4-saturated fatty acid => Diphosphate + AMP + a 2,3,4-saturated fatty acyl CoA  (cytosol)
   Genes: Soil736|Soil736.peg.1236

1490. MNXR109259_c
   H+ + Trans-Hexadec-2-enoyl-[acyl-carrier protein] + NADPH => NADP+ + hexadecanoyl acp  (cytosol)
   Genes: Soil736|Soil736.peg.5421 or Soil736|Soil736.peg.1930 or Soil736|Soil736.peg.1653 or Soil736|Soil736.peg.47 or Soil736|Soil736.peg.4990 or (Soil736|Soil736.peg.625 and Soil736|Soil736.peg.625) or Soil736|Soil736.peg.4990 or Soil736|Soil736.peg.1653 or Soil736|Soil736.peg.47 or Soil736|Soil736.peg.5421 or Soil736|Soil736.peg.1930

1491. MNXR99388_c
   3 H+ + Malonyl-[acyl-carrier protein] + 2 NADPH + Decanoyl-ACP (n-C10:0ACP) => CO2 + H2O + 2 NADP+ + Dodecanoyl-ACP (n-C12:0ACP) + Acyl carrier protein  (cytosol)
   Genes: Soil736|Soil736.peg.2702 or (Soil736|Soil736.peg.2702 and Soil736|Soil736.peg.3818)

1492. MNXR101327_c
   H+ + Malonyl-[acyl-carrier protein] => Acetyl-ACP + CO2  (cytosol)
   Genes: Soil736|Soil736.peg.2608

1493. MNXR109254_c
   Decanoyl ACP + Malonyl-[acyl-carrier protein] => CO2 + 3-Oxododecanoyl-[acyl-carrier protein] + Acyl carrier protein  (cytosol)
   Genes: Soil736|Soil736.peg.840 and Soil736|Soil736.peg.840

1494. MNXR109253_c
   Decanoyl ACP + NADP+ <=> H+ + Trans-Dec-2-enoyl-[acyl-carrier protein] + NADPH  (cytosol)
   Genes: Soil736|Soil736.peg.4863 or Soil736|Soil736.peg.3091 or Soil736|Soil736.peg.3737

1495. MNXR102012_c
   O-Succinylbenzoyl-CoA => CoA + 1,4-Dihydroxy-2-naphthoate  (cytosol)
   Genes: Soil736|Soil736.peg.1178

1496. MNXR142014_c
   CoA + O-Succinylbenzoate + ATP => H+ + Diphosphate + AMP + Succinylbenzoyl CoA  (cytosol)
   Genes: Soil736|Soil736.peg.4040 or Soil736|Soil736.peg.2724 or Soil736|Soil736.peg.1737 or Soil736|Soil736.peg.4041 or Soil736|Soil736.peg.364 or Soil736|Soil736.peg.4581 or Soil736|Soil736.peg.2727 or Soil736|Soil736.peg.361 or Soil736|Soil736.peg.4340 or Soil736|Soil736.peg.4043 or Soil736|Soil736.peg.4578 or Soil736|Soil736.peg.2722

1497. MNXR142018_c
   Succinylbenzoyl CoA => CoA + 1,4-Dihydroxy-2-naphthoate  (cytosol)
   Genes: Soil736|Soil736.peg.2786

1498. MNXR100789_c
   Isocitrate => Succinate + Glyoxylate  (cytosol)
   Genes: Soil736|Soil736.peg.1920

1499. MNXR105340_c
   NADP+ + Isocitrate <=> H+ + Oxalosuccinate + NADPH  (cytosol)
   Genes: Soil736|Soil736.peg.3011

1500. MNXR105305_c
   H+ + Oxalosuccinate => CO2 + 2-Oxoglutarate  (cytosol)
   Genes: Soil736|Soil736.peg.3298 or Soil736|Soil736.peg.4544 or Soil736|Soil736.peg.3920 or Soil736|Soil736.peg.4524 or Soil736|Soil736.peg.738 or Soil736|Soil736.peg.3281

1501. MNXR123084_c
   D-threo-isocitrate + NADP+ <=> H+ + Oxalosuccinate + NADPH  (cytosol)
   Genes: Soil736|Soil736.peg.4999

1502. MNXR95386_c
   Citrate <=> H2O + Cis-Aconitate  (cytosol)
   Genes: Soil736|Soil736.peg.4755

1503. MNXR115664_c
   H2O + Cis-Aconitate <=> D-threo-isocitrate  (cytosol)
   Genes: Soil736|Soil736.peg.2384

1504. MNXR115984_c
   D-threo-isocitrate + NAD+ => NADH + CO2 + 2-Oxoglutarate  (cytosol)
   Genes: Soil736|Soil736.peg.1411

1505. MNXR118496_c
   Citrate <=> D-threo-isocitrate  (cytosol)
   Genes: Soil736|Soil736.peg.4863 or Soil736|Soil736.peg.3091

1506. MNXR96731_c
   Citrate => Acetate + Oxaloacetate  (cytosol)
   Genes: Soil736|Soil736.peg.1007

1507. MNXR97891_c
   H2O + Trans-Tetradec-2-enoyl-CoA => (S)-3-Hydroxytetradecanoyl-CoA  (cytosol)
   Genes: Soil736|Soil736.peg.1378

1508. MNXR100547_c_2
   (S)-3-Hydroxytetradecanoyl-CoA + NAD+ => H+ + NADH + 3-Oxotetradecanoyl-CoA  (cytosol)
   Genes: Soil736|Soil736.peg.1241 or Soil736|Soil736.peg.3586

1509. MNXR100555_c
   (3S)-3-Hydroxyadipyl-CoA + NAD+ <=> H+ + NADH + 3-Oxoadipyl-CoA  (cytosol)
   Genes: Soil736|Soil736.peg.2945 or Soil736|Soil736.peg.907 (can also be spontaneous)

1510. MNXR110702_c
   H+ + Cis,cis-Muconate => (+)-muconolactone  (cytosol)
   Genes: Soil736|Soil736.peg.1980

1511. MNXR110703_c
   (+)-muconolactone => 5-Oxo-4,5-dihydrofuran-2-acetate  (cytosol)
   Genes: Soil736|Soil736.peg.2156

1512. MNXR114951_c
   H+ + CDP-4-dehydro-6-deoxy-D-glucose + NAD(P)H => H2O + CDP-4-dehydro-3,6-dideoxy-alpha-D-glucose + NAD(P)+  (cytosol)
   Genes: Soil736|Soil736.peg.4755 or Soil736|Soil736.peg.4303 or Soil736|Soil736.peg.5104

1513. MNXR108139_c
   H2O + CDP-4-dehydro-3,6-dideoxy-alpha-D-glucose + NAD+ <=> H+ + NADH + CDP-4-dehydro-6-deoxy-D-glucose  (cytosol)
   Genes: Soil736|Soil736.peg.3818 or Soil736|Soil736.peg.4886 or Soil736|Soil736.peg.5153 or Soil736|Soil736.peg.3154 or Soil736|Soil736.peg.3450

1514. MNXR108578_c
   2 H+ + 2 NADH + anthraniloyl-CoA + O2 <=> 2-amino-5-oxocyclohex-1-enecarboxyl-CoA + H2O + 2 NAD+  (cytosol)
   Genes: Soil736|Soil736.peg.1883 or Soil736|Soil736.peg.512

1515. MNXR108579_c
   2 H+ + anthraniloyl-CoA + O2 + 2 NADPH <=> 2-amino-5-oxocyclohex-1-enecarboxyl-CoA + H2O + 2 NADP+  (cytosol)
   Genes: Soil736|Soil736.peg.2256

1516. MNXR108543_c
   L-RHAMNOFURANOSE + NAD+ <=> H+ + NADH + L-rhamnono-1,4-lactone  (cytosol)
   Genes: Soil736|Soil736.peg.2217

1517. MNXR102303_c
   2 H+ + NADH + 1-Pyrroline-5-carboxylate => L-Proline + NAD+  (cytosol)
   Genes: Soil736|Soil736.peg.1994 or Soil736|Soil736.peg.4112

1518. MNXR100801_c
   H+ + NADH + 5-Dehydro-D-gluconate <=> L-Idonate + NAD+  (cytosol)
   Genes: Soil736|Soil736.peg.1934

1519. MNXR100802_c
   H+ + NADPH + 5-Dehydro-D-gluconate => L-Idonate + NADP+  (cytosol)
   Genes: Soil736|Soil736.peg.3553

1520. MNXR100325_c
   H+ + NADH + Hydroxypyruvate => (R)-Glycerate + NAD+  (cytosol)
   Genes: Soil736|Soil736.peg.335 or Soil736|Soil736.peg.3979 or Soil736|Soil736.peg.3980

1521. MNXR100336_c
   H+ + Hydroxypyruvate + NADPH => (R)-Glycerate + NADP+  (cytosol)
   Genes: Soil736|Soil736.peg.1855

1522. MNXR139352_c
   H+ + P-toluate + O2 + NADPH <=> Cis-1,2-Dihydroxy-4-methylcyclohexa-3,5-diene-1-carboxylate + NADP+  (cytosol)
   Genes: Soil736|Soil736.peg.517

1523. MNXR139350_c
   H2O + P-methylbenzaldehyde + NADP+ <=> H+ + P-toluate + NADPH  (cytosol)
   Genes: Soil736|Soil736.peg.554 or Soil736|Soil736.peg.556 or Soil736|Soil736.peg.555

1524. MNXR95377_c
   H2O + N2-Acetyl-L-ornithine => Acetate + Ornithine  (cytosol)
   Genes: Soil736|Soil736.peg.4492

1525. MNXR138013_c
   CoA + H2O => 2 H+ + Adenosine 3',5'-bisphosphate + Pantetheine 4'-phosphate  (cytosol)
   Genes: Soil736|Soil736.peg.2246 or Soil736|Soil736.peg.3855

1526. MNXR95450_c
   AMP + ATP <=> 2 ADP  (cytosol)
   Genes: Soil736|Soil736.peg.3103 or Soil736|Soil736.peg.3921 or Soil736|Soil736.peg.504

1527. MNXR95452_c
   AMP + GTP <=> GDP + ADP  (cytosol)
   Genes: Soil736|Soil736.peg.3103 or Soil736|Soil736.peg.3921

1528. MNXR95444_c
   ATP => Diphosphate + CAMP  (cytosol)
   Genes: Soil736|Soil736.peg.3921

1529. MNXR95886_c
   H2O + CAMP => H+ + AMP  (cytosol)
   Genes: Soil736|Soil736.peg.1297

1530. MNXR95543_c
   H2O + N-Acetyl-D-glucosamine(anhydrous)N-Acetylmuramyl-tripeptide => N-Acetyl-D-glucosamine(anhydrous)N-Acetylmuramic acid + L-alanine-D-glutamate-meso-2,6-diaminoheptanedioate  (cytosol)

1531. MNXR95550_c
   H2O + N-Acetyl-D-glucosamine(anhydrous)N-Acetylmuramic acid => N-Acetyl-D-glucosamine + 1,6-anhydrous-N-Acetylmuramate  (cytosol)
   Genes: Soil736|Soil736.peg.373

1532. MNXR95249_c
   N-Acetyl-D-glucosamine + ATP => H+ + N-Acetyl-D-glucosamine 6-phosphate + ADP  (cytosol)
   Genes: Soil736|Soil736.peg.3880

1533. MNXR109391_c
   2 N-Acetyl-D-glucosamine + Protein N(pi)-phospho-L-histidine => a [protein]-L-histidine + 3 N-Acetyl-D-glucosamine 6-phosphate  (cytosol)
   Genes: Soil736|Soil736.peg.1165 or Soil736|Soil736.peg.5496 or Soil736|Soil736.peg.4656 or Soil736|Soil736.peg.1494 or Soil736|Soil736.peg.3347 or Soil736|Soil736.peg.4136 or Soil736|Soil736.peg.2422 or Soil736|Soil736.peg.1498

1534. MNXR95840_c
   H2O + ATP + 1,6-anhydrous-N-Acetylmuramate => H+ + ADP + N-acetylmuramate 6-phosphate  (cytosol)
   Genes: Soil736|Soil736.peg.2771

1535. MNXR95273_c
   H2O + N-acetylmuramate 6-phosphate => D-Lactate + N-Acetyl-D-glucosamine 6-phosphate  (cytosol)
   Genes: Soil736|Soil736.peg.1459

1536. MNXR95544_c
   H2O + N-Acetyl-D-glucosamine(anhydrous)N-Acetylmuramyl-tripeptide => N-Acetyl-D-glucosamine + 1,6-anhydrous-N-Acetylmuramyl-tripeptide  (cytosol)

1537. MNXR95792_c
   H2O + 1,6-anhydrous-N-Acetylmuramyl-tripeptide => L-alanine-D-glutamate-meso-2,6-diaminoheptanedioate + 1,6-anhydrous-N-Acetylmuramate  (cytosol)

1538. MNXR95548_c
   H2O + N-Acetyl-D-glucosamine(anhydrous)N-Acetylmuramyl-tetrapeptide => N-Acetyl-D-glucosamine + 1,6-anhydrous-N-Acetylmuramyl-tetrapeptide  (cytosol)

1539. MNXR95794_c
   H2O + 1,6-anhydrous-N-Acetylmuramyl-tetrapeptide => D-Alanine + 1,6-anhydrous-N-Acetylmuramyl-tripeptide  (cytosol)
   Genes: Soil736|Soil736.peg.1506

1540. MNXR95751_c
   H2O + NAD+ + Propanal => 2 H+ + NADH + Propionate (n-C3:0)  (cytosol)
   Genes: Soil736|Soil736.peg.3670

1541. MNXR95754_c
   H2O + NADP+ + Propanal => 2 H+ + Propionate (n-C3:0) + NADPH  (cytosol)
   Genes: Soil736|Soil736.peg.5102

1542. MNXR95858_c
   H+ + 2 ATP => P1,P4-Bis(5'-adenosyl) tetraphosphate + Diphosphate  (cytosol)

1543. MNXR96056_e
   L-Asparagine + H2O => Ammonium + L-Aspartate  (extracellular space)
   Genes: Soil736|Soil736.peg.621

1544. MNXR96130_c
   H+ + H2O + ATP => Ammonium + ITP  (cytosol)
   Genes: Soil736|Soil736.peg.3554

1545. MNXR96359_c
   H+ + NADH + Benzoate + O2 => Cis-1,2-Dihydroxycyclohexa-3,5-diene-1-carboxylate + NAD+  (cytosol)

1546. MNXR96366_c
   Cis-1,2-Dihydroxycyclohexa-3,5-diene-1-carboxylate + NAD+ => NADH + CO2 + Catechol  (cytosol)
   Genes: none (spontaneous)

1547. MNXR96697_c
   NAD+ + Choline => H+ + NADH + Betaine aldehyde  (cytosol)
   Genes: Soil736|Soil736.peg.5095

1548. MNXR96827_c
   Carbon monoxide + H2O + 2 Ferredoxin (oxidized) 2[4Fe-4S] => 2 H+ + CO2 + 2 Ferredoxin (reduced) 2[4Fe-4S]  (cytosol)

1549. MNXR97880_c
   H2 + 2 Ferredoxin (oxidized) 2[4Fe-4S] <=> 2 H+ + 2 Ferredoxin (reduced) 2[4Fe-4S]  (cytosol)
   Genes: Soil736|Soil736.peg.1367 or Soil736|Soil736.peg.2073 or Soil736|Soil736.peg.2168 or Soil736|Soil736.peg.3586

1550. MNXR96966_c
   0.5 O2 + 2 Ferrocytochrome c C42H53FeN8O6S2 => H2O + 2 Ferricytochrome c C42H52FeN8O6S2  (cytosol)
   Genes: Soil736|Soil736.peg.2458 and Soil736|Soil736.peg.2459 and Soil736|Soil736.peg.5035

1551. MNXR97091_c
   ATP + 1,2-Diacyl-sn-glycerol (didodecanoyl, n-C12:0) => H+ + ADP + 1,2-didodecanoyl-sn-glycerol 3-phosphate  (cytosol)
   Genes: Soil736|Soil736.peg.610

1552. MNXR97092_c
   1,2-Diacyl-sn-glycerol (ditetradecanoyl, n-C14:0) + ATP => H+ + 1,2-ditetradecanoyl-sn-glycerol 3-phosphate + ADP  (cytosol)
   Genes: Soil736|Soil736.peg.610

1553. MNXR97093_c
   ATP + 1,2-Diacyl-sn-glycerol (ditetradec-7-enoyl, n-C14:1) => H+ + ADP + 1,2-ditetradec-7-enoyl-sn-glycerol 3-phosphate  (cytosol)
   Genes: Soil736|Soil736.peg.610

1554. MNXR97097_c
   ATP + 1,2-Diacyl-sn-glycerol (dihexadec-9-enoyl, n-C16:1) => H+ + ADP + 1,2-dihexadec-9-enoyl-sn-glycerol 3-phosphate  (cytosol)
   Genes: Soil736|Soil736.peg.610

1555. MNXR97098_c
   ATP + 1,2-Diacyl-sn-glycerol (dioctadecanoyl, n-C18:0) => H+ + 1,2-dioctadecanoyl-sn-glycerol 3-phosphate + ADP  (cytosol)
   Genes: Soil736|Soil736.peg.610

1556. MNXR97100_c
   ATP + 1,2-Diacyl-sn-glycerol (dioctadec-11-enoyl, n-C18:1) => H+ + ADP + 1,2-dioctadec-11-enoyl-sn-glycerol 3-phosphate  (cytosol)
   Genes: Soil736|Soil736.peg.2207 or Soil736|Soil736.peg.438

1557. MNXR97353_c
   2 GTP => 2 Diphosphate + Cyclic diguanosine monophosphate  (cytosol)
   Genes: Soil736|Soil736.peg.553

1558. MNXR96524_c
   H2O + Cyclic diguanosine monophosphate => H+ + 5-Phosphoguanylyl(3->5)guanosine  (cytosol)

1559. MNXR101036_c
   H2O + 5-Phosphoguanylyl(3->5)guanosine => H+ + 2 GMP  (cytosol)
   Genes: Soil736|Soil736.peg.1951 or Soil736|Soil736.peg.2749 or (Soil736|Soil736.peg.879 and Soil736|Soil736.peg.880 and Soil736|Soil736.peg.881 and Soil736|Soil736.peg.882 and Soil736|Soil736.peg.883)

1560. MNXR97418_c
   Ubiquinone-8 + (S)-Dihydroorotate => Ubiquinol-8 + Orotate  (cytosol)
   Genes: Soil736|Soil736.peg.2785

1561. MNXR97432_c
   H2O + 5,6-dihydrouracil => H+ + N-Carbamoyl-beta-alanine  (cytosol)
   Genes: Soil736|Soil736.peg.3560

1562. MNXR96347_c
   2 H+ + H2O + N-Carbamoyl-beta-alanine => CO2 + Beta-Alanine + Ammonium  (cytosol)
   Genes: Soil736|Soil736.peg.1210 or Soil736|Soil736.peg.2407

1563. MNXR99130_c
   H2O + Tetradecenoyl-CoA (n-C14:1CoA) => H+ + CoA + Tetradecenoate (n-C14:1)  (cytosol)
   Genes: Soil736|Soil736.peg.260 or Soil736|Soil736.peg.3286

1564. MNXR99561_e
   4 H+ + 4 Fe2+ + O2 => 4 Fe3+ + 2 H2O  (extracellular space)
   Genes: Soil736|Soil736.peg.3718 or Soil736|Soil736.peg.4583

1565. MNXR100136_e
   H2O + Reduced glutathione <=> Cys-Gly + L-Glutamate  (extracellular space)
   Genes: Soil736|Soil736.peg.5519 or Soil736|Soil736.peg.839

1566. MNXR100353_c
   (R)-S-Lactoylglutathione + H2O => H+ + D-Lactate + Reduced glutathione  (cytosol)

1567. MNXR138491_c
   H2O + GTP => H+ + Formate + 2-Amino-4-hydroxy-6-(erythro-1,2,3-trihydroxypropyl)dihydropteridine triphosphate  (cytosol)
   Genes: Soil736|Soil736.peg.3479 or Soil736|Soil736.peg.3557 or Soil736|Soil736.peg.3558

1568. MNXR138250_c
   H2O + 2-Amino-4-hydroxy-6-(erythro-1,2,3-trihydroxypropyl)dihydropteridine triphosphate => H+ + Diphosphate + Dihydroneopterin monophosphate  (cytosol)
   Genes: Soil736|Soil736.peg.672

1569. MNXR126238_c
   Dihydroneopterin monophosphate + H2O => Dihydroneopterin + Phosphate  (cytosol)
   Genes: Soil736|Soil736.peg.1184 or Soil736|Soil736.peg.4165 or Soil736|Soil736.peg.4387

1570. MNXR100454_c
   3 H2O + GTP => 2 H+ + Diphosphate + Formate + 2 5 Diamino 6 hydroxy 4 5 phosphoribosylamino pyrimidine  (cytosol)
   Genes: Soil736|Soil736.peg.3479

1571. MNXR97430_c
   H+ + H2O + 2 5 Diamino 6 hydroxy 4 5 phosphoribosylamino pyrimidine => Ammonium + 5-Amino-6-(5'-phosphoribosylamino)uracil  (cytosol)
   Genes: Soil736|Soil736.peg.3560

1572. MNXR95898_c
   H+ + 5-Amino-6-(5'-phosphoribosylamino)uracil + NADPH => 5-Amino-6-(5'-phosphoribitylamino)uracil + NADP+  (cytosol)
   Genes: Soil736|Soil736.peg.1107

1573. MNXR96145_c
   5-Amino-6-(5'-phosphoribitylamino)uracil + H2O => 4-(1-D-Ribitylamino)-5-aminouracil + Phosphate  (cytosol)
   Genes: Soil736|Soil736.peg.1266 or Soil736|Soil736.peg.3254

1574. MNXR100455_c
   3 H2O + GTP => 2 H+ + Diphosphate + Formate + 2,5-Diamino-6-(ribosylamino)-4-(3H)-pyrimidinone 5'-phosphate  (cytosol)
   Genes: Soil736|Soil736.peg.875

1575. MNXR97435_c
   H+ + H2O + 2,5-Diamino-6-(ribosylamino)-4-(3H)-pyrimidinone 5'-phosphate => Ammonium + 5-Amino-6-(5'-phosphoribosylamino)uracil  (cytosol)
   Genes: Soil736|Soil736.peg.1616

1576. MNXR100458_c
   2 H2O + GTP => 2 H+ + GMP + 2 Phosphate  (cytosol)
   Genes: none (spontaneous)

1577. MNXR100459_c
   H+ + H2O + GTP => Ammonium + XTP  (cytosol)
   Genes: Soil736|Soil736.peg.333

1578. MNXR138659_c
   XTP + H2O => H+ + Diphosphate + Xanthosine 5'-phosphate  (cytosol)
   Genes: Soil736|Soil736.peg.871

1579. MNXR102051_c
   XTP + H2O => H+ + Diphosphate + XMP  (cytosol)
   Genes: Soil736|Soil736.peg.3693

1580. MNXR100463_c
   GTP => Diphosphate + 3',5'-Cyclic GMP  (cytosol)
   Genes: Soil736|Soil736.peg.10 or Soil736|Soil736.peg.4045

1581. MNXR100078_c
   H2O + 3',5'-Cyclic GMP => H+ + GMP  (cytosol)
   Genes: Soil736|Soil736.peg.1072 or Soil736|Soil736.peg.161 or (Soil736|Soil736.peg.1 and Soil736|Soil736.peg.4526) or (Soil736|Soil736.peg.3853 and Soil736|Soil736.peg.3854)

1582. MNXR100546_c_2
   (S)-3-Hydroxydodecanoyl-CoA + NAD+ => H+ + NADH + 3-Oxododecanoyl-CoA  (cytosol)
   Genes: Soil736|Soil736.peg.1241 or Soil736|Soil736.peg.3586

1583. MNXR95199_c_2
   CoA + 3-Oxododecanoyl-CoA => Decanoyl-CoA (n-C10:0CoA) + Acetyl-CoA  (cytosol)
   Genes: Soil736|Soil736.peg.3585 or Soil736|Soil736.peg.753

1584. MNXR95298_c
   Decanoyl-CoA (n-C10:0CoA) + FAD <=> FADH2 + Trans-Dec-2-enoyl-CoA  (cytosol)
   Genes: Soil736|Soil736.peg.1076 or Soil736|Soil736.peg.4934

1585. MNXR95312_c
   H+ + NADH + Trans-Dec-2-enoyl-CoA => Decanoyl CoA + NAD+  (cytosol)
   Genes: Soil736|Soil736.peg.1479 or Soil736|Soil736.peg.3389 or Soil736|Soil736.peg.3466 or Soil736|Soil736.peg.4752 or Soil736|Soil736.peg.3633 or Soil736|Soil736.peg.713 or Soil736|Soil736.peg.750 or Soil736|Soil736.peg.3471 or Soil736|Soil736.peg.4356

1586. MNXR109095_c
   FAD + Decanoyl CoA <=> FADH2 + Trans-Dec-2-enoyl-CoA  (cytosol)
   Genes: Soil736|Soil736.peg.3586

1587. MNXR97889_c
   H2O + Trans-Dec-2-enoyl-CoA => (S)-3-Hydroxydecanoyl-CoA  (cytosol)
   Genes: Soil736|Soil736.peg.1578

1588. MNXR100545_c_2
   (S)-3-Hydroxydecanoyl-CoA + NAD+ => H+ + NADH + 3-Oxodecanoyl-CoA  (cytosol)
   Genes: Soil736|Soil736.peg.1241 or Soil736|Soil736.peg.3586

1589. MNXR95198_c_2
   CoA + 3-Oxodecanoyl-CoA => Acetyl-CoA + Octanoyl-CoA (n-C8:0CoA)  (cytosol)
   Genes: Soil736|Soil736.peg.3585 or Soil736|Soil736.peg.753

1590. MNXR99127_c
   Decanoyl-CoA (n-C10:0CoA) + H2O => H+ + CoA + Decanoate (n-C10:0)  (cytosol)
   Genes: Soil736|Soil736.peg.3286

1591. MNXR95200_c
   CoA + 3-Oxododecanoyl-CoA => Acetyl-CoA + Decanoyl CoA  (cytosol)
   Genes: Soil736|Soil736.peg.3586

1592. MNXR100549_c_2
   (S)-3-Hydroxyoctadecanoyl-CoA + NAD+ => H+ + NADH + 3-Oxooctadecanoyl-CoA  (cytosol)

1593. MNXR101133_c
   Dihydrolipoyl carrier protein LarG + NAD+ => H+ + NADH + Lipoyl carrier protein LarG  (cytosol)
   Genes: Soil736|Soil736.peg.2786

1594. MNXR101183_c
   H2O + 2-Acyl-sn-glycero-3-phosphoethanolamine (n-C12:0) => H+ + Dodecanoate (n-C12:0) + Sn-Glycero-3-phosphoethanolamine  (cytosol)
   Genes: Soil736|Soil736.peg.2786

1595. MNXR100411_c
   H2O + Sn-Glycero-3-phosphoethanolamine => H+ + Ethanolamine + Glycerol 3-phosphate  (cytosol)
   Genes: Soil736|Soil736.peg.2488

1596. MNXR101184_c
   H2O + 2-Acyl-sn-glycero-3-phosphoethanolamine (n-C14:0) => H+ + Tetradecanoate (n-C14:0) + Sn-Glycero-3-phosphoethanolamine  (cytosol)
   Genes: Soil736|Soil736.peg.2786

1597. MNXR101185_c
   H2O + 2-Acyl-sn-glycero-3-phosphoethanolamine (n-C14:1) => H+ + Sn-Glycero-3-phosphoethanolamine + Tetradecenoate (n-C14:1)  (cytosol)
   Genes: Soil736|Soil736.peg.2720 or Soil736|Soil736.peg.2786

1598. MNXR101186_c
   H2O + 2-Acyl-sn-glycero-3-phosphoethanolamine (n-C16:0) => H+ + Hexadecanoate (n-C16:0) + Sn-Glycero-3-phosphoethanolamine  (cytosol)
   Genes: Soil736|Soil736.peg.2786

1599. MNXR101187_c
   H2O + 2-Acyl-sn-glycero-3-phosphoethanolamine (n-C16:1) => H+ + Sn-Glycero-3-phosphoethanolamine + Hexadecenoate (n-C16:1)  (cytosol)
   Genes: Soil736|Soil736.peg.2720 or Soil736|Soil736.peg.2786

1600. MNXR101188_c
   H2O + 2-Acyl-sn-glycero-3-phosphoethanolamine (n-C18:0) => H+ + Octadecanoate (n-C18:0) + Sn-Glycero-3-phosphoethanolamine  (cytosol)
   Genes: Soil736|Soil736.peg.2786

1601. MNXR101189_c
   H2O + 2-Acyl-sn-glycero-3-phosphoethanolamine (n-C18:1) => H+ + Octadecenoate (n-C18:1) + Sn-Glycero-3-phosphoethanolamine  (cytosol)
   Genes: Soil736|Soil736.peg.2786

1602. MNXR101190_c
   H2O + 2-Acyl-sn-glycero-3-phosphoglycerol (n-C12:0) => H+ + Dodecanoate (n-C12:0) + Glycerophosphoglycerol  (cytosol)
   Genes: Soil736|Soil736.peg.2786

1603. MNXR100413_c
   H2O + Glycerophosphoglycerol => H+ + Glycerol 3-phosphate + Glycerol  (cytosol)
   Genes: Soil736|Soil736.peg.4346 or Soil736|Soil736.peg.899

1604. MNXR101191_c
   H2O + 2-Acyl-sn-glycero-3-phosphoglycerol (n-C14:0) => H+ + Tetradecanoate (n-C14:0) + Glycerophosphoglycerol  (cytosol)
   Genes: Soil736|Soil736.peg.2786

1605. MNXR101192_c
   H2O + 2-Acyl-sn-glycero-3-phosphoglycerol (n-C14:1) => H+ + Glycerophosphoglycerol + Tetradecenoate (n-C14:1)  (cytosol)
   Genes: Soil736|Soil736.peg.2786

1606. MNXR101193_c
   H2O + 2-Acyl-sn-glycero-3-phosphoglycerol (n-C16:0) => H+ + Hexadecanoate (n-C16:0) + Glycerophosphoglycerol  (cytosol)
   Genes: Soil736|Soil736.peg.2786

1607. MNXR101194_c
   H2O + 2-Acyl-sn-glycero-3-phosphoglycerol (n-C16:1) => H+ + Glycerophosphoglycerol + Hexadecenoate (n-C16:1)  (cytosol)
   Genes: Soil736|Soil736.peg.2786

1608. MNXR101195_c
   2-Acyl-sn-glycero-3-phosphoglycerol (n-C18:0) + H2O => H+ + Octadecanoate (n-C18:0) + Glycerophosphoglycerol  (cytosol)
   Genes: Soil736|Soil736.peg.2786

1609. MNXR101196_c
   H2O + 2-Acyl-sn-glycero-3-phosphoglycerol (n-C18:1) => H+ + Octadecenoate (n-C18:1) + Glycerophosphoglycerol  (cytosol)
   Genes: Soil736|Soil736.peg.3155 and Soil736|Soil736.peg.391 and Soil736|Soil736.peg.432

1610. MNXR101426_e
   Two linked disacharide pentapeptide murein units (uncrosslinked, middle of chain) => D-Alanine + Two disacharide linked murein units, pentapeptide crosslinked tetrapeptide (A2pm->D-ala) (middle of chain)  (extracellular space)
   Genes: Soil736|Soil736.peg.2264

1611. MNXR101429_e
   H2O + Two disacharide linked murein units, pentapeptide crosslinked tetrapeptide (A2pm->D-ala) (middle of chain) => D-Alanine + Two disacharide linked murein units, tetrapeptide corsslinked tetrapeptide (A2pm->D-ala) (middle of chain)  (extracellular space)
   Genes: Soil736|Soil736.peg.1623

1612. MNXR101434_e
   H2O + Two disacharide linked murein units, tetrapeptide corsslinked tetrapeptide (A2pm->D-ala) (middle of chain) => Two linked disacharide tetrapeptide murein units (uncrosslinked, middle of chain)  (extracellular space)
   Genes: Soil736|Soil736.peg.1623

1613. MNXR101612_e
   H2O + Two linked disacharide tetrapeptide murein units (uncrosslinked, middle of chain) => D-Alanine + Two linked disacharide tetrapeptide and tripeptide murein units (uncrosslinked, middle of chain)  (extracellular space)

1614. MNXR101614_e
   H2O + Two linked disacharide tetrapeptide and tripeptide murein units (uncrosslinked, middle of chain) => D-Alanine + Two linked disacharide tripeptide murein units (uncrosslinked, middle of chain)  (extracellular space)
   Genes: Soil736|Soil736.peg.1116 or Soil736|Soil736.peg.1445 or Soil736|Soil736.peg.4095

1615. MNXR101628_e
   Two linked disacharide tripeptide murein units (uncrosslinked, middle of chain) => 2 N-Acetyl-D-glucosamine(anhydrous)N-Acetylmuramyl-tripeptide  (extracellular space)
   Genes: Soil736|Soil736.peg.4348

1616. MNXR101627_e
   Two linked disacharide tetrapeptide and tripeptide murein units (uncrosslinked, middle of chain) => N-Acetyl-D-glucosamine(anhydrous)N-Acetylmuramyl-tetrapeptide + N-Acetyl-D-glucosamine(anhydrous)N-Acetylmuramyl-tripeptide  (extracellular space)
   Genes: Soil736|Soil736.peg.4348

1617. MNXR101626_e
   Two linked disacharide tetrapeptide murein units (uncrosslinked, middle of chain) => 2 N-Acetyl-D-glucosamine(anhydrous)N-Acetylmuramyl-tetrapeptide  (extracellular space)
   Genes: Soil736|Soil736.peg.4348

1618. MNXR101436_e
   H2O + Two disacharide linked murein units, pentapeptide crosslinked tetrapeptide (A2pm->D-ala) (middle of chain) => Two linked disacharide pentapeptide and tetrapeptide murein units (uncrosslinked, middle of chain)  (extracellular space)
   Genes: Soil736|Soil736.peg.1623

1619. MNXR101432_e
   H2O + Two linked disacharide pentapeptide and tetrapeptide murein units (uncrosslinked, middle of chain) => D-Alanine + Two linked disacharide tetrapeptide murein units (uncrosslinked, middle of chain)  (extracellular space)
   Genes: Soil736|Soil736.peg.1623

1620. MNXR101427_e
   Two linked disacharide pentapeptide murein units (uncrosslinked, middle of chain) => Two disacharide linked murein units, pentapeptide corsslinked tripeptide (A2pm->A2pm) (middle of chain) + D-Alanyl-D-alanine  (extracellular space)
   Genes: Soil736|Soil736.peg.2264

1621. MNXR101617_e
   H2O + Two disacharide linked murein units, pentapeptide corsslinked tripeptide (A2pm->A2pm) (middle of chain) => Two linked disacharide pentapeptide and tripeptide murein units (uncrosslinked, middle of chain)  (extracellular space)
   Genes: Soil736|Soil736.peg.204

1622. MNXR101433_e
   H2O + Two linked disacharide pentapeptide and tripeptide murein units (uncrosslinked, middle of chain) => D-Alanine + Two linked disacharide tetrapeptide and tripeptide murein units (uncrosslinked, middle of chain)  (extracellular space)
   Genes: Soil736|Soil736.peg.1623

1623. MNXR101428_e
   Three linked disacharide pentapeptide murein units (uncrosslinked, middle of chain) => 2 D-Alanine + Three disacharide linked murein units (pentapeptide crosslinked tetrapeptide (A2pm->D-ala) tetrapeptide corsslinked tetrapeptide (A2pm->D-ala)) (middle of chain)  (extracellular space)
   Genes: Soil736|Soil736.peg.1623

1624. MNXR101430_e
   H2O + Three disacharide linked murein units (pentapeptide crosslinked tetrapeptide (A2pm->D-ala) tetrapeptide corsslinked tetrapeptide (A2pm->D-ala)) (middle of chain) => D-Alanine + Three disacharide linked murein units (tetrapeptide crosslinked tetrapeptide (A2pm->D-ala) & tetrapeptide corsslinked tetrapeptide (A2pm->D-ala)) (middle of chain)  (extracellular space)
   Genes: Soil736|Soil736.peg.1623

1625. MNXR101437_e
   H2O + Three disacharide linked murein units (tetrapeptide crosslinked tetrapeptide (A2pm->D-ala) & tetrapeptide corsslinked tetrapeptide (A2pm->D-ala)) (middle of chain) => Three disacharide linked murein units (tetrapeptide crosslinked tetrapeptide (A2pm->D-ala), one uncrosslinked tetrapaptide) (middle of chain)  (extracellular space)
   Genes: Soil736|Soil736.peg.4650

1626. MNXR101629_e
   Three disacharide linked murein units (tetrapeptide crosslinked tetrapeptide (A2pm->D-ala), one uncrosslinked tetrapaptide) (middle of chain) => Two disacharide linked murein units, tetrapeptide corsslinked tetrapeptide (A2pm->D-ala) (middle of chain) + N-Acetyl-D-glucosamine(anhydrous)N-Acetylmuramyl-tetrapeptide  (extracellular space)
   Genes: Soil736|Soil736.peg.2551

1627. MNXR101431_e
   H2O + Two linked disacharide pentapeptide murein units (uncrosslinked, middle of chain) => D-Alanine + Two linked disacharide pentapeptide and tetrapeptide murein units (uncrosslinked, middle of chain)  (extracellular space)
   Genes: Soil736|Soil736.peg.1623

1628. MNXR101456_c
   H+ + 0.5 O2 + NADPH => H2O + NADP+  (cytosol)
   Genes: Soil736|Soil736.peg.1377

1629. MNXR101861_c
   H2O + NAD+ => 2 H+ + AMP + NMN  (cytosol)
   Genes: Soil736|Soil736.peg.1720 or (Soil736|Soil736.peg.1719 and Soil736|Soil736.peg.1720)

1630. MNXR101970_c
   H2O + NMN => N Ribosylnicotinamide + Phosphate  (cytosol)

1631. MNXR104069_c
   N Ribosylnicotinamide + ATP => H+ + NMN + ADP  (cytosol)

1632. MNXR101971_c
   H2O + NMN => H+ + Alpha-D-Ribose 5-phosphate + Nicotinamide  (cytosol)
   Genes: Soil736|Soil736.peg.1157 or Soil736|Soil736.peg.1889

1633. MNXR101977_c
   H2O + Nicotinamide => Ammonium + Nicotinate  (cytosol)
   Genes: Soil736|Soil736.peg.1919

1634. MNXR95841_c
   H+ + ATP + NMN => Diphosphate + NAD+  (cytosol)
   Genes: Soil736|Soil736.peg.2217

1635. MNXR103048_c
   N Ribosylnicotinamide + Phosphate => H+ + Nicotinamide + Alpha-D-Ribose 1-phosphate  (cytosol)
   Genes: Soil736|Soil736.peg.973

1636. MNXR106899_c
   N Ribosylnicotinamide + H2O => H+ + Nicotinamide + D-Ribose  (cytosol)
   Genes: Soil736|Soil736.peg.1014

1637. MNXR101872_c
   H+ + NADH + Ubiquinone-8 => Ubiquinol-8 + NAD+  (cytosol)
   Genes: Soil736|Soil736.peg.3407 and Soil736|Soil736.peg.5188

1638. MNXR101882_c
   ATP + NAD+ => H+ + NADP+ + ADP  (cytosol)
   Genes: Soil736|Soil736.peg.4156

1639. MNXR101891_c
   H+ + Ubiquinone-8 + NADPH => Ubiquinol-8 + NADP+  (cytosol)
   Genes: Soil736|Soil736.peg.1344

1640. MNXR101898_c
   NADPH + NAD+ => NADH + NADP+  (cytosol)
   Genes: Soil736|Soil736.peg.3410

1641. MNXR102010_c
   H+ + NADH + O2 => Hydrogen peroxide + NAD+  (cytosol)
   Genes: Soil736|Soil736.peg.2183

1642. MNXR96131_c
   H2O + ATP => H+ + ADP + Phosphate  (cytosol)
   Genes: Soil736|Soil736.peg.2706

1643. MNXR102043_c
   H2O + GTP => H+ + GDP + Phosphate  (cytosol)
   Genes: Soil736|Soil736.peg.2706

1644. MNXR102052_c
   H2O + GTP => H+ + Diphosphate + GMP  (cytosol)
   Genes: Soil736|Soil736.peg.4165 or Soil736|Soil736.peg.4845 or Soil736|Soil736.peg.871

1645. MNXR102054_c
   H2O + ATP => H+ + Diphosphate + AMP  (cytosol)
   Genes: Soil736|Soil736.peg.871

1646. MNXR102058_c
   H2O + GTP => Inorganic triphosphate + Guanosine  (cytosol)
   Genes: Soil736|Soil736.peg.968

1647. MNXR102190_c
   H+ + Orotidine 5'-phosphate => CO2 + UMP  (cytosol)
   Genes: Soil736|Soil736.peg.1579

1648. MNXR102509_c
   ATP + D-Tagatose 6-phosphate => H+ + D-Tagatose 1,6-biphosphate + ADP  (cytosol)
   Genes: Soil736|Soil736.peg.2278 or (Soil736|Soil736.peg.2278 and Soil736|Soil736.peg.783)

1649. MNXR102560_e
   H2O + Phosphatidylglycerophosphate (didodecanoyl, n-C12:0) => Phosphatidylglycerol (didodecanoyl, n-C12:0) + Phosphate  (extracellular space)

1650. MNXR96781_e
   2 Phosphatidylglycerol (didodecanoyl, n-C12:0) <=> Cardiolipin (tetradodecanoyl, n-C12:0) + Glycerol  (extracellular space)
   Genes: Soil736|Soil736.peg.3375

1651. MNXR96774_e
   H2O + Cardiolipin (tetradodecanoyl, n-C12:0) => H+ + Phosphatidylglycerol (didodecanoyl, n-C12:0) + 1,2-didodecanoyl-sn-glycerol 3-phosphate  (extracellular space)

1652. MNXR102981_e
   Phosphatidylglycerol (didodecanoyl, n-C12:0) + H2O => H+ + Dodecanoate (n-C12:0) + 2-Acyl-sn-glycero-3-phosphoglycerol (n-C12:0)  (extracellular space)

1653. MNXR102347_e
   H2O + 1,2-didodecanoyl-sn-glycerol 3-phosphate => 1,2-Diacyl-sn-glycerol (didodecanoyl, n-C12:0) + Phosphate  (extracellular space)

1654. MNXR96782_e
   2 Phosphatidylglycerol (ditetradecanoyl, n-C14:0) <=> Cardiolipin (tetratetradecanoyl, n-C14:0) + Glycerol  (extracellular space)
   Genes: Soil736|Soil736.peg.3375

1655. MNXR96775_e
   H2O + Cardiolipin (tetratetradecanoyl, n-C14:0) => H+ + 1,2-ditetradecanoyl-sn-glycerol 3-phosphate + Phosphatidylglycerol (ditetradecanoyl, n-C14:0)  (extracellular space)

1656. MNXR102348_e
   H2O + 1,2-ditetradecanoyl-sn-glycerol 3-phosphate => 1,2-Diacyl-sn-glycerol (ditetradecanoyl, n-C14:0) + Phosphate  (extracellular space)

1657. MNXR102982_e
   H2O + Phosphatidylglycerol (ditetradecanoyl, n-C14:0) => H+ + Tetradecanoate (n-C14:0) + 2-Acyl-sn-glycero-3-phosphoglycerol (n-C14:0)  (extracellular space)

1658. MNXR96783_e
   2 Phosphatidylglycerol (ditetradec-7-enoyl, n-C14:1) <=> Cardiolipin (tetratetradec-7-enoyl, n-C14:1) + Glycerol  (extracellular space)
   Genes: Soil736|Soil736.peg.3375

1659. MNXR96776_e
   H2O + Cardiolipin (tetratetradec-7-enoyl, n-C14:1) => H+ + Phosphatidylglycerol (ditetradec-7-enoyl, n-C14:1) + 1,2-ditetradec-7-enoyl-sn-glycerol 3-phosphate  (extracellular space)

1660. MNXR102983_e
   H2O + Phosphatidylglycerol (ditetradec-7-enoyl, n-C14:1) => H+ + 2-Acyl-sn-glycero-3-phosphoglycerol (n-C14:1) + Tetradecenoate (n-C14:1)  (extracellular space)

1661. MNXR102349_e
   H2O + 1,2-ditetradec-7-enoyl-sn-glycerol 3-phosphate => 1,2-Diacyl-sn-glycerol (ditetradec-7-enoyl, n-C14:1) + Phosphate  (extracellular space)
   Genes: Soil736|Soil736.peg.5557

1662. MNXR96784_e
   2 Phosphatidylglycerol (dihexadecanoyl, n-C16:0) <=> Cardiolipin (tetrahexadecanoyl, n-C16:0) + Glycerol  (extracellular space)
   Genes: Soil736|Soil736.peg.3375

1663. MNXR96777_e
   H2O + Cardiolipin (tetrahexadecanoyl, n-C16:0) => H+ + 1,2-dihexadecanoyl-sn-glycerol 3-phosphate + Phosphatidylglycerol (dihexadecanoyl, n-C16:0)  (extracellular space)

1664. MNXR102350_e
   1,2-dihexadecanoyl-sn-glycerol 3-phosphate + H2O => 1,2-Diacyl-sn-glycerol (dihexadecanoyl, n-C16:0) + Phosphate  (extracellular space)

1665. MNXR102984_e
   H2O + Phosphatidylglycerol (dihexadecanoyl, n-C16:0) => H+ + Hexadecanoate (n-C16:0) + 2-Acyl-sn-glycero-3-phosphoglycerol (n-C16:0)  (extracellular space)

1666. MNXR96786_e
   2 Phosphatidylglycerol (dihexadec-9-enoyl, n-C16:1) <=> Cardiolipin (tetrahexadec-9-enoyl, n-C16:1) + Glycerol  (extracellular space)
   Genes: Soil736|Soil736.peg.3375

1667. MNXR96778_e
   H2O + Cardiolipin (tetrahexadec-9-enoyl, n-C16:1) => H+ + Phosphatidylglycerol (dihexadec-9-enoyl, n-C16:1) + 1,2-dihexadec-9-enoyl-sn-glycerol 3-phosphate  (extracellular space)

1668. MNXR102985_e
   H2O + Phosphatidylglycerol (dihexadec-9-enoyl, n-C16:1) => H+ + 2-Acyl-sn-glycero-3-phosphoglycerol (n-C16:1) + Hexadecenoate (n-C16:1)  (extracellular space)

1669. MNXR102353_e
   H2O + 1,2-dihexadec-9-enoyl-sn-glycerol 3-phosphate => 1,2-Diacyl-sn-glycerol (dihexadec-9-enoyl, n-C16:1) + Phosphate  (extracellular space)

1670. MNXR96787_e
   2 Phosphatidylglycerol (dioctadecanoyl, n-C18:0) <=> Cardiolipin (tetraoctadecanoyl, n-C18:0) + Glycerol  (extracellular space)
   Genes: Soil736|Soil736.peg.3375

1671. MNXR96779_e
   H2O + Cardiolipin (tetraoctadecanoyl, n-C18:0) => H+ + 1,2-dioctadecanoyl-sn-glycerol 3-phosphate + Phosphatidylglycerol (dioctadecanoyl, n-C18:0)  (extracellular space)

1672. MNXR102354_e
   H2O + 1,2-dioctadecanoyl-sn-glycerol 3-phosphate => 1,2-Diacyl-sn-glycerol (dioctadecanoyl, n-C18:0) + Phosphate  (extracellular space)

1673. MNXR102986_e
   H2O + Phosphatidylglycerol (dioctadecanoyl, n-C18:0) => H+ + 2-Acyl-sn-glycero-3-phosphoglycerol (n-C18:0) + Octadecanoate (n-C18:0)  (extracellular space)

1674. MNXR96788_e
   2 Phosphatidylglycerol (dioctadec-11-enoyl, n-C18:1) <=> Cardiolipin (tetraoctadec-11-enoyl, n-C18:1) + Glycerol  (extracellular space)

1675. MNXR96780_e
   H2O + Cardiolipin (tetraoctadec-11-enoyl, n-C18:1) => H+ + Phosphatidylglycerol (dioctadec-11-enoyl, n-C18:1) + 1,2-dioctadec-11-enoyl-sn-glycerol 3-phosphate  (extracellular space)
   Genes: Soil736|Soil736.peg.3375

1676. MNXR102987_e
   Phosphatidylglycerol (dioctadec-11-enoyl, n-C18:1) + H2O => H+ + Octadecenoate (n-C18:1) + 2-Acyl-sn-glycero-3-phosphoglycerol (n-C18:1)  (extracellular space)
   Genes: Soil736|Soil736.peg.2359

1677. MNXR102356_e
   H2O + 1,2-dioctadec-11-enoyl-sn-glycerol 3-phosphate => 1,2-Diacyl-sn-glycerol (dioctadec-11-enoyl, n-C18:1) + Phosphate  (extracellular space)
   Genes: Soil736|Soil736.peg.4564

1678. MNXR102561_e
   H2O + Phosphatidylglycerophosphate (ditetradecanoyl, n-C14:0) => Phosphatidylglycerol (ditetradecanoyl, n-C14:0) + Phosphate  (extracellular space)

1679. MNXR102562_e
   H2O + Phosphatidylglycerophosphate (ditetradec-7-enoyl, n-C14:1) => Phosphatidylglycerol (ditetradec-7-enoyl, n-C14:1) + Phosphate  (extracellular space)

1680. MNXR102563_e
   H2O + Phosphatidylglycerophosphate (dihexadecanoyl, n-C16:0) => Phosphatidylglycerol (dihexadecanoyl, n-C16:0) + Phosphate  (extracellular space)